Path2Models BMID000000141510: Benzoate degradation
Organism: Yersinia pestis (strain Pestoides F)
11 reactions and 12 genes.
The model assigns no subsystems; reactions are grouped by the KEGG pathway of their KEGG reaction, so a group may be only a fragment of its pathway. Arrows are two-way because the pipeline did not curate directions.

reaction | equation | compartment | EC | gene rule | PMID
(S)-3-Hydroxybutanoyl-CoA hydro-lyase | H2O + crotonoyl-CoA(4-) <-> (S)-3-hydroxybutanoyl-CoA(4-) | intracellular | 4.2.1.-, 4.2.1.116, 4.2.1.17, 4.2.1.55 | YPDSF_2013 or YPDSF_3386 | -
(S)-3-Hydroxybutanoyl-CoA:NADP+ oxidoreductase | H(+) + acetoacetyl-CoA(4-) + NADPH <-> (S)-3-hydroxybutanoyl-CoA(4-) + NADP(+) | intracellular | 1.1.1.157, 1.1.1.35 | YPDSF_2013 or YPDSF_3386 | -
benzene,NADH:oxygene 1,2-oxidoreductase | H(+) + NADH(2-) + benzene + dioxygen <-> cis-1,2-dihydrobenzene-1,2-diol + NAD(+) | intracellular | 1.14.12.3 | YPDSF_0587 | -
acetaldehyde:NAD+ oxidoreductase (CoA-acetylating) | H(+) + NADH(2-) + acetyl-CoA(4-) <-> CoA + acetaldehyde + NAD(+) | intracellular | 1.2.1.10 | YPDSF_0956 | -
R04399 | (1E)-4-oxobut-1-ene-1,2,4-tricarboxylate + H2O <-> 2-hydroxy-4-oxobutane-1,2,4-tricarboxylate | intracellular | 4.2.1.-, 4.2.1.83 | YPDSF_3820 | -
4-carboxy-4-hydroxy-2-oxoadipate oxaloacetate-lyase (pyruvate-forming) | pyruvate + oxaloacetate <-> 2-hydroxy-4-oxobutane-1,2,4-tricarboxylate | intracellular | 4.1.3.17, 4.1.3.- | YPDSF_3821 | -
4-hydroxy-4-methyl-2-oxoglutarate pyruvate-lyase (pyruvate-forming) | 2 pyruvate <-> 4-hydroxy-4-methyl-2-oxoglutarate(2-) | intracellular | 4.1.3.17 | YPDSF_3821 | -
4-Carboxymuconolactone carboxy-lyase | H(+) + 2-(carboxylatomethyl)-5-oxo-2,5-dihydro-2-furoate(2-) <-> CO(2) + 5-oxo-4,5-dihydro-2-furylacetate | intracellular | 4.1.1.44 | YPDSF_0256 or YPDSF_1124 | -
R05586 | CoA + 3-oxopimeloyl-CoA(5-) <-> acetyl-CoA(4-) + glutaryl-CoA(5-) | intracellular | 2.3.1.- | YPDSF_3378 | -
Succinyl-CoA:acetyl-CoA C-acyltransferase | CoA + 3-oxoadipyl-CoA(5-) <-> acetyl-CoA(4-) + succinyl-CoA(5-) | intracellular | 2.3.1.-, 2.3.1.16, 2.3.1.174 | YPDSF_2014 or YPDSF_3387 | -
R03966 | (3E)-2-oxohex-3-enedioate <-> (3E)-2-oxohex-3-enedioate | intracellular | 5.3.2.-, 5.3.2.6 | YPDSF_3355 | -

Genes: YPDSF_2013, YPDSF_3386, YPDSF_0587, YPDSF_3820, YPDSF_3821, YPDSF_0256, YPDSF_1124, YPDSF_3378, YPDSF_2014, YPDSF_3387, YPDSF_3355, YPDSF_0956